A KEGG organism pathway
Organism: Solidesulfovibrio magneticus (Prokaryotes > Bacteria > Thermodesulfobacteriota > Solidesulfovibrio)
The steps and any description are KEGG's general ones. This genome's genes are matched to them by orthology.

## Reaction sequence 1
Step 1: Acetyl-[acyl-carrier protein] + Malonyl-[acyl-carrier protein] => Acetoacetyl-[acp]. Acetyl-[acyl-carrier protein] + Malonyl-[acyl-carrier protein] <=> Acetoacetyl-[acp] + CO2 + Acyl-carrier protein (R04355, EC 2.3.1.179). Catalysed by 3-oxoacyl-[acyl-carrier-protein] synthase II: fabF (DMR_39980).
Step 2: Acetoacetyl-[acp] => (3R)-3-Hydroxybutanoyl-[acyl-carrier protein]. (3R)-3-Hydroxybutanoyl-[acyl-carrier protein] + NADP+ <=> Acetoacetyl-[acp] + NADPH + H+ (R04533, EC 1.1.1.100). Catalysed by 3-oxoacyl-[acyl-carrier protein] reductase: DMR_22790, fabG (DMR_39960).
Step 3: (3R)-3-Hydroxybutanoyl-[acyl-carrier protein] => But-2-enoyl-[acyl-carrier protein]. (3R)-3-Hydroxybutanoyl-[acyl-carrier protein] <=> But-2-enoyl-[acyl-carrier protein] + H2O (R04428, EC 4.2.1.59). Catalysed by 3-hydroxyacyl-[acyl-carrier-protein] dehydratase: fabZ (DMR_38560).
Step 4: But-2-enoyl-[acyl-carrier protein] => Butyryl-[acp]. Butyryl-[acp] + NAD+ <=> But-2-enoyl-[acyl-carrier protein] + NADH + H+ (R04429, EC 1.3.1.9). Catalysed by enoyl-[acyl-carrier protein] reductase I: fabI (DMR_26340). Alternatively: Butyryl-[acp] + NADP+ <=> But-2-enoyl-[acyl-carrier protein] + NADPH + H+ (R04430, EC 1.3.1.10). Catalysed by enoyl-[acyl-carrier protein] reductase I: fabI.
Step 5: Butyryl-[acp] + Malonyl-[acyl-carrier protein] => 3-Oxohexanoyl-[acp]. Butyryl-[acp] + Malonyl-[acyl-carrier protein] <=> 3-Oxohexanoyl-[acp] + CO2 + Acyl-carrier protein (R04952, EC 2.3.1.179). Catalysed by 3-oxoacyl-[acyl-carrier-protein] synthase II: fabF.
Step 6: 3-Oxohexanoyl-[acp] => (3R)-3-Hydroxyhexanoyl-[acyl-carrier protein]. (3R)-3-Hydroxyhexanoyl-[acyl-carrier protein] + NADP+ <=> 3-Oxohexanoyl-[acp] + NADPH + H+ (R04953, EC 1.1.1.100). Catalysed by 3-oxoacyl-[acyl-carrier protein] reductase: DMR_22790, fabG.
Step 7: (3R)-3-Hydroxyhexanoyl-[acyl-carrier protein] => trans-Hex-2-enoyl-[acp]. (3R)-3-Hydroxyhexanoyl-[acyl-carrier protein] <=> trans-Hex-2-enoyl-[acp] + H2O (R04954, EC 4.2.1.59). Catalysed by 3-hydroxyacyl-[acyl-carrier-protein] dehydratase: fabZ.
Step 8: trans-Hex-2-enoyl-[acp] => Hexanoyl-[acp]. Hexanoyl-[acp] + NAD+ <=> trans-Hex-2-enoyl-[acp] + NADH + H+ (R04955, EC 1.3.1.9). Catalysed by enoyl-[acyl-carrier protein] reductase I: fabI. Alternatively: Hexanoyl-[acp] + NADP+ <=> trans-Hex-2-enoyl-[acp] + NADPH + H+ (R04956, EC 1.3.1.10). Catalysed by enoyl-[acyl-carrier protein] reductase I: fabI.
Step 9: Hexanoyl-[acp] + Malonyl-[acyl-carrier protein] => 3-Oxooctanoyl-[acp]. Hexanoyl-[acp] + Malonyl-[acyl-carrier protein] <=> 3-Oxooctanoyl-[acp] + CO2 + Acyl-carrier protein (R04957, EC 2.3.1.179). Catalysed by 3-oxoacyl-[acyl-carrier-protein] synthase II: fabF.
Step 10: 3-Oxooctanoyl-[acp] => (3R)-3-Hydroxyoctanoyl-[acyl-carrier protein]. (3R)-3-Hydroxyoctanoyl-[acyl-carrier protein] + NADP+ <=> 3-Oxooctanoyl-[acp] + NADPH + H+ (R04536, EC 1.1.1.100). Catalysed by 3-oxoacyl-[acyl-carrier protein] reductase: DMR_22790, fabG.
Step 11: (3R)-3-Hydroxyoctanoyl-[acyl-carrier protein] => trans-Oct-2-enoyl-[acp]. (3R)-3-Hydroxyoctanoyl-[acyl-carrier protein] <=> trans-Oct-2-enoyl-[acp] + H2O (R04537, EC 4.2.1.59). Catalysed by 3-hydroxyacyl-[acyl-carrier-protein] dehydratase: fabZ.
Step 12: trans-Oct-2-enoyl-[acp] => Octanoyl-[acp]. Octanoyl-[acp] + NAD+ <=> trans-Oct-2-enoyl-[acp] + NADH + H+ (R04958, EC 1.3.1.9). Catalysed by enoyl-[acyl-carrier protein] reductase I: fabI. Alternatively: Octanoyl-[acp] + NADP+ <=> trans-Oct-2-enoyl-[acp] + NADPH + H+ (R04959, EC 1.3.1.10). Catalysed by enoyl-[acyl-carrier protein] reductase I: fabI.
Step 13: Octanoyl-[acp] + Malonyl-[acyl-carrier protein] => 3-Oxodecanoyl-[acp]. Octanoyl-[acp] + Malonyl-[acyl-carrier protein] <=> 3-Oxodecanoyl-[acp] + CO2 + Acyl-carrier protein (R04960, EC 2.3.1.179). Catalysed by 3-oxoacyl-[acyl-carrier-protein] synthase II: fabF.
Step 14: 3-Oxodecanoyl-[acp] => (3R)-3-Hydroxydecanoyl-[acyl-carrier protein]. (3R)-3-Hydroxydecanoyl-[acyl-carrier protein] + NADP+ <=> 3-Oxodecanoyl-[acp] + NADPH (R04534, EC 1.1.1.100). Catalysed by 3-oxoacyl-[acyl-carrier protein] reductase: DMR_22790, fabG.
Step 15: (3R)-3-Hydroxydecanoyl-[acyl-carrier protein] => trans-Dec-2-enoyl-[acp]. (3R)-3-Hydroxydecanoyl-[acyl-carrier protein] <=> trans-Dec-2-enoyl-[acp] + H2O (R04535, EC 4.2.1.59). Catalysed by 3-hydroxyacyl-[acyl-carrier-protein] dehydratase: fabZ.
Step 16: trans-Dec-2-enoyl-[acp] => Decanoyl-[acp]. Decanoyl-[acp] + NAD+ <=> trans-Dec-2-enoyl-[acp] + NADH + H+ (R04961, EC 1.3.1.9). Catalysed by enoyl-[acyl-carrier protein] reductase I: fabI. Alternatively: Decanoyl-[acp] + NADP+ <=> trans-Dec-2-enoyl-[acp] + NADPH + H+ (R04962, EC 1.3.1.10). Catalysed by enoyl-[acyl-carrier protein] reductase I: fabI.
Step 17: Decanoyl-[acp] + Malonyl-[acyl-carrier protein] => 3-Oxododecanoyl-[acp]. Decanoyl-[acp] + Malonyl-[acyl-carrier protein] <=> 3-Oxododecanoyl-[acp] + CO2 + Acyl-carrier protein (R04963, EC 2.3.1.179). Catalysed by 3-oxoacyl-[acyl-carrier-protein] synthase II: fabF.
Step 18: 3-Oxododecanoyl-[acp] => (3R)-3-Hydroxydodecanoyl-[acyl-carrier protein]. (3R)-3-Hydroxydodecanoyl-[acyl-carrier protein] + NADP+ <=> 3-Oxododecanoyl-[acp] + NADPH + H+ (R04964, EC 1.1.1.100). Catalysed by 3-oxoacyl-[acyl-carrier protein] reductase: DMR_22790, fabG.
Step 19: (3R)-3-Hydroxydodecanoyl-[acyl-carrier protein] => trans-Dodec-2-enoyl-[acp]. (3R)-3-Hydroxydodecanoyl-[acyl-carrier protein] <=> trans-Dodec-2-enoyl-[acp] + H2O (R04965, EC 4.2.1.59). Catalysed by 3-hydroxyacyl-[acyl-carrier-protein] dehydratase: fabZ.
Step 20: trans-Dodec-2-enoyl-[acp] => Dodecanoyl-[acyl-carrier protein]. Dodecanoyl-[acyl-carrier protein] + NAD+ <=> trans-Dodec-2-enoyl-[acp] + NADH + H+ (R04724, EC 1.3.1.9). Catalysed by enoyl-[acyl-carrier protein] reductase I: fabI. Alternatively: Dodecanoyl-[acyl-carrier protein] + NADP+ <=> trans-Dodec-2-enoyl-[acp] + NADPH + H+ (R04725, EC 1.3.1.10). Catalysed by enoyl-[acyl-carrier protein] reductase I: fabI.
Step 21: Dodecanoyl-[acyl-carrier protein] + Malonyl-[acyl-carrier protein] => 3-Oxotetradecanoyl-[acp]. Dodecanoyl-[acyl-carrier protein] + Malonyl-[acyl-carrier protein] <=> 3-Oxotetradecanoyl-[acp] + CO2 + Acyl-carrier protein (R04726, EC 2.3.1.179). Catalysed by 3-oxoacyl-[acyl-carrier-protein] synthase II: fabF.
Step 22: 3-Oxotetradecanoyl-[acp] => (3R)-3-Hydroxytetradecanoyl-[acyl-carrier protein]. (3R)-3-Hydroxytetradecanoyl-[acyl-carrier protein] + NADP+ <=> 3-Oxotetradecanoyl-[acp] + NADPH + H+ (R04566, EC 1.1.1.100). Catalysed by 3-oxoacyl-[acyl-carrier protein] reductase: DMR_22790, fabG.
Step 23: (3R)-3-Hydroxytetradecanoyl-[acyl-carrier protein] => trans-Tetradec-2-enoyl-[acp]. (3R)-3-Hydroxytetradecanoyl-[acyl-carrier protein] <=> trans-Tetradec-2-enoyl-[acp] + H2O (R04568, EC 4.2.1.59). Catalysed by 3-hydroxyacyl-[acyl-carrier-protein] dehydratase: fabZ.
Step 24: trans-Tetradec-2-enoyl-[acp] => Tetradecanoyl-[acp]. Tetradecanoyl-[acp] + NAD+ <=> trans-Tetradec-2-enoyl-[acp] + NADH + H+ (R04966, EC 1.3.1.9). Catalysed by enoyl-[acyl-carrier protein] reductase I: fabI. Alternatively: Tetradecanoyl-[acp] + NADP+ <=> trans-Tetradec-2-enoyl-[acp] + NADPH + H+ (R04967, EC 1.3.1.10). Catalysed by enoyl-[acyl-carrier protein] reductase I: fabI.
Step 25: Tetradecanoyl-[acp] + Malonyl-[acyl-carrier protein] => 3-Oxohexadecanoyl-[acp]. Tetradecanoyl-[acp] + Malonyl-[acyl-carrier protein] <=> 3-Oxohexadecanoyl-[acp] + CO2 + Acyl-carrier protein (R04968, EC 2.3.1.179). Catalysed by 3-oxoacyl-[acyl-carrier-protein] synthase II: fabF.
Step 26: 3-Oxohexadecanoyl-[acp] => (3R)-3-Hydroxypalmitoyl-[acyl-carrier protein]. (3R)-3-Hydroxypalmitoyl-[acyl-carrier protein] + NADP+ <=> 3-Oxohexadecanoyl-[acp] + NADPH + H+ (R04543, EC 1.1.1.100). Catalysed by 3-oxoacyl-[acyl-carrier protein] reductase: DMR_22790, fabG.
Step 27: (3R)-3-Hydroxypalmitoyl-[acyl-carrier protein] => trans-Hexadec-2-enoyl-[acp]. (3R)-3-Hydroxypalmitoyl-[acyl-carrier protein] <=> trans-Hexadec-2-enoyl-[acp] + H2O (R04544, EC 4.2.1.59). Catalysed by 3-hydroxyacyl-[acyl-carrier-protein] dehydratase: fabZ.
Step 28: trans-Hexadec-2-enoyl-[acp] => Hexadecanoyl-[acp]. Hexadecanoyl-[acp] + NAD+ <=> trans-Hexadec-2-enoyl-[acp] + NADH + H+ (R04969, EC 1.3.1.9). Catalysed by enoyl-[acyl-carrier protein] reductase I: fabI. Alternatively: Hexadecanoyl-[acp] + NADP+ <=> trans-Hexadec-2-enoyl-[acp] + NADPH + H+ (R04970, EC 1.3.1.10). Catalysed by enoyl-[acyl-carrier protein] reductase I: fabI.

## Reaction sequence 2 (genes listed for only part of it)
Step 1: Acetyl-CoA => Malonyl-CoA. ATP + Acetyl-CoA + HCO3- <=> ADP + Orthophosphate + Malonyl-CoA (R00742, EC 6.4.1.2). Catalysed by acetyl-CoA carboxylase carboxyl transferase subunit alpha: DMR_12710.
Step 2: Malonyl-CoA => Malonyl-[acyl-carrier protein]. Malonyl-CoA + Acyl-carrier protein <=> CoA + Malonyl-[acyl-carrier protein] (R01626, EC 2.3.1.39). Catalysed by [acyl-carrier-protein] S-malonyltransferase: fabD (DMR_23290).
Step 3: From the substrate of step 1: Acetyl-CoA => Acetyl-[acyl-carrier protein]. Reaction R01624. No gene is listed for this step.
Step 4: Acetyl-[acyl-carrier protein] + Malonyl-[acyl-carrier protein] => Acetoacetyl-[acp]. Reaction R04355 (fabF), as in step 1 of reaction sequence 1.
* Alternative to steps 3-4: Acetyl-CoA + Malonyl-[acyl-carrier protein] => Acetoacetyl-[acp]. Acetyl-CoA + Malonyl-[acyl-carrier protein] <=> Acetoacetyl-[acp] + CoA + CO2 (R10707, EC 2.3.1.180). Catalysed by 3-oxoacyl-[acyl-carrier-protein] synthase III: fabH (DMR_39950).

## Further reactions
* Hexadecanoic acid => Palmitoyl-CoA. ATP + Hexadecanoic acid + CoA <=> AMP + Palmitoyl-CoA + Diphosphate (R01280, EC 6.2.1.3). Catalysed by long-chain-fatty-acid---CoA ligase: DMR_03050, DMR_09080, DMR_14100.
* Hexadecanoyl-[acp] => 3-Oxostearoyl-[acp]. Hexadecanoyl-[acp] + Malonyl-[acyl-carrier protein] <=> 3-Oxostearoyl-[acp] + Acyl-carrier protein + CO2 (R07762, EC 2.3.1.179). Catalysed by 3-oxoacyl-[acyl-carrier-protein] synthase II: fabF.
* 3-Oxostearoyl-[acp] => (3R)-3-Hydroxyoctadecanoyl-[acyl-carrier protein]. 3-Oxostearoyl-[acp] + NADPH + H+ <=> (3R)-3-Hydroxyoctadecanoyl-[acyl-carrier protein] + NADP+ (R07763, EC 1.1.1.100). Catalysed by 3-oxoacyl-[acyl-carrier protein] reductase: DMR_22790, fabG.
* (3R)-3-Hydroxyoctadecanoyl-[acyl-carrier protein] => (2E)-Octadecenoyl-[acp]. (3R)-3-Hydroxyoctadecanoyl-[acyl-carrier protein] <=> (2E)-Octadecenoyl-[acp] + H2O (R07764, EC 2.3.1.-, 4.2.1.-). Catalysed by 3-hydroxyacyl-[acyl-carrier-protein] dehydratase: fabZ.
* (2E)-Octadecenoyl-[acp] => Octadecanoyl-[acyl-carrier protein]. (2E)-Octadecenoyl-[acp] + NADH + H+ <=> Octadecanoyl-[acyl-carrier protein] + NAD+ (R07765, EC 1.3.1.9). Catalysed by enoyl-[acyl-carrier protein] reductase I: fabI.

Name of this pathway: Fatty acid metabolism - Solidesulfovibrio magneticus
KEGG pathway dma01212
Class: Pathway map

## Modules complete in this genome
* beta-Oxidation, acyl-CoA synthesis (M00086)
* Fatty acid biosynthesis, elongation (M00083)
